Gut microbiome atlas model msp_0923: Fatty acid biosynthesis
Organism: Veillonella seminalis (metagenomic species pangenome msp_0923)
37 reactions.
The model file names no subsystems; reactions are grouped by the subsystem or pathway that their identifiers have in BiGG, VMH, KEGG or MetaCyc, so a group may be only a fragment of its pathway.

1. Acetyl-CoA:carbon-dioxide ligase (ADP-forming) (rxn00533), EC 6.4.1.2
   ATP + Acetyl-CoA + H2CO3 ⇌ ADP + Phosphate + H+ + Malonyl-CoA  (cytosol)

2. malonyl-ACP:[acyl-carrier-protein] transferase (rxn05465), EC 2.3.1.0, 2.3.1.39, 2.3.1.85, 2.3.1.86
   Malonyl-CoA + ACP ⇌ CoA + Malonyl-acyl-carrierprotein-  (cytosol)

3. Octanoyl-[acyl-carrier protein]:malonyl-[acyl-carrier-protein] (rxn05343), EC 2.3.1.41, 2.3.1.85, 2.3.1.86, 2.3.1.179, 2.3.1.180
   H+ + Octanoyl-ACP + Malonyl-acyl-carrierprotein- → CO2 + 3-oxodecanoyl-acp + ACP  (cytosol)

4. (3R)-3-Hydroxydecanoyl-[acyl-carrier-protein]:NADP+ oxidoreductase (rxn05338), EC 1.1.1.100, 2.3.1.85, 2.3.1.86
   NADPH + H+ + 3-oxodecanoyl-acp → NADP + (R)-3-Hydroxydecanoyl-[acyl-carrier protein]  (cytosol)

5. (3R)-3-Hydroxybutanoyl-[acyl-carrier-protein] hydro-lyase (rxn05333), EC 2.3.1.85, 2.3.1.86, 4.2.1.58, 4.2.1.60, 4.2.1.61
   (R)-3-Hydroxydecanoyl-[acyl-carrier protein] ⇌ H2O + (2E)-Decenoyl-[acp]  (cytosol)

6. Decanoyl-[acyl-carrier protein]:malonyl-CoA (rxn05327), EC 1.3.1.9, 2.3.1.86
   NADH + H+ + (2E)-Decenoyl-[acp] → NAD + Decanoyl-ACP  (cytosol)

7. Decanoyl-[acyl-carrier protein]:malonyl-[acyl-carrier-protein] (rxn05348), EC 2.3.1.41, 2.3.1.85, 2.3.1.86, 2.3.1.179, 2.3.1.180
   H+ + Decanoyl-ACP + Malonyl-acyl-carrierprotein- → CO2 + 3-oxododecanoyl-acp + ACP  (cytosol)

8. (3R)-3-Hydroxydodecanoyl-[acyl-carrier-protein]:NADP+ oxidoreductase (rxn05340), EC 1.1.1.100, 2.3.1.85, 2.3.1.86
   NADPH + H+ + 3-oxododecanoyl-acp → NADP + D-3-Hydroxydodecanoyl-[acp]  (cytosol)

9. (3R)-3-Hydroxybutanoyl-[acyl-carrier-protein] hydro-lyase (rxn05331), EC 2.3.1.85, 2.3.1.86, 4.2.1.58, 4.2.1.60, 4.2.1.61
   D-3-Hydroxydodecanoyl-[acp] ⇌ H2O + (2E)-Dodecenoyl-[acp]  (cytosol)

10. Dodecanoyl-[acyl-carrier protein]:malonyl-CoA (rxn05324), EC 1.3.1.9, 2.3.1.86
   NADH + H+ + (2E)-Dodecenoyl-[acp] → NAD + Dodecanoyl-ACP  (cytosol)

11. dodecanoyl-[acyl-carrier-protein]:malonyl-[acyl-carrier-protein] (rxn05345), EC 2.3.1.41, 2.3.1.85, 2.3.1.86, 2.3.1.179, 2.3.1.180
   H+ + Dodecanoyl-ACP + Malonyl-acyl-carrierprotein- → CO2 + 3-oxotetradecanoyl-acp + ACP  (cytosol)

12. (3R)-3-Hydroxytetradecanoyl-[acyl-carrier-protein]:NADP+ (rxn05342), EC 1.1.1.100, 2.3.1.85, 2.3.1.86
   NADPH + H+ + 3-oxotetradecanoyl-acp → NADP + HMA  (cytosol)

13. (3R)-3-Hydroxypalmitoyl-[acyl-carrier-protein] hydro-lyase (rxn05335), EC 2.3.1.85, 2.3.1.86, 4.2.1.61
   HMA ⇌ H2O + (2E)-Tetradecenoyl-[acp]  (cytosol)

14. Tetradecanoyl-[acyl-carrier protein]:malonyl-CoA (rxn05323), EC 1.3.1.9, 2.3.1.86
   NADH + H+ + (2E)-Tetradecenoyl-[acp] → NAD + Myristoyl-ACP  (cytosol)

15. Tetradecanoyl-[acyl-carrier protein]:malonyl-[acyl-carrier-protein] (rxn05344), EC 2.3.1.41, 2.3.1.85, 2.3.1.86, 2.3.1.179, 2.3.1.180
   H+ + Myristoyl-ACP + Malonyl-acyl-carrierprotein- → CO2 + 3-oxohexadecanoyl-acp + ACP  (cytosol)

16. (3R)-3-Hydroxypalmitoyl-[acyl-carrier-protein]:NADP+ oxidoreductase (rxn05336), EC 1.1.1.100, 2.3.1.85, 2.3.1.86
   NADPH + H+ + 3-oxohexadecanoyl-acp → NADP + R-3-hydroxypalmitoyl-acyl-carrierprotein-  (cytosol)

17. (3R)-3-Hydroxypalmitoyl-[acyl-carrier-protein] hydro-lyase (rxn05332), EC 2.3.1.85, 2.3.1.86, 4.2.1.61
   R-3-hydroxypalmitoyl-acyl-carrierprotein- ⇌ H2O + (2E)-Hexadecenoyl-[acp]  (cytosol)

18. Hexadecanoyl-[acyl-carrier protein]:malonyl-CoA (rxn05328), EC 1.3.1.9, 2.3.1.86
   NADH + H+ + (2E)-Hexadecenoyl-[acp] → NAD + hexadecanoyl-acp  (cytosol)

19. Dodecanoyl-[acyl-carrier-protein] hydrolase (rxn06556), EC 3.1.2.21, 3.1.2.14
   H2O + Dodecanoyl-ACP → H+ + ddca + ACP  (cytosol)

20. fatty-acyl-ACP hydrolase (rxn08433), EC 3.1.2.14, 3.1.2.-
   H2O + Decanoyl-ACP → H+ + Decanoate + ACP  (cytosol)

21. butyryl-[acyl-carrier protein]:malonyl-[acyl-carrier-protein] (rxn05346), EC 2.3.1.41, 2.3.1.85, 2.3.1.86, 2.3.1.179, 2.3.1.180
   H+ + Butyryl-ACP + Malonyl-acyl-carrierprotein- → CO2 + 3-Oxohexanoyl-[acp] + ACP  (cytosol)

22. (3R)-3-Hydroxyhexanoyl-[acyl-carrier-protein]:NADP+ oxidoreductase (rxn05337), EC 1.1.1.100, 2.3.1.85, 2.3.1.86
   NADPH + H+ + 3-Oxohexanoyl-[acp] → NADP + D-3-Hydroxyhexanoyl-[acp]  (cytosol)

23. (3R)-3-Hydroxybutanoyl-[acyl-carrier-protein] hydro-lyase (rxn05330), EC 2.3.1.85, 2.3.1.86, 4.2.1.58
   D-3-Hydroxyhexanoyl-[acp] ⇌ H2O + (2E)-Hexenoyl-[acp]  (cytosol)

24. Hexanoyl-[acyl-carrier protein]:malonyl-CoA (rxn05326), EC 1.3.1.9, 2.3.1.86
   NADH + H+ + (2E)-Hexenoyl-[acp] → NAD + Hexanoyl-ACP  (cytosol)

25. hexanoyl-[acyl-carrier protein]:malonyl-[acyl-carrier-protein] (rxn05350), EC 2.3.1.41, 2.3.1.85, 2.3.1.86, 2.3.1.179, 2.3.1.180
   H+ + Hexanoyl-ACP + Malonyl-acyl-carrierprotein- → CO2 + 3-oxooctanoyl-acp + ACP  (cytosol)

26. (3R)-3-Hydroxyoctanoyl-[acyl-carrier-protein]:NADP+ oxidoreductase (rxn05341), EC 1.1.1.100, 2.3.1.85, 2.3.1.86
   NADPH + H+ + 3-oxooctanoyl-acp → NADP + (R)-3-Hydroxyoctanoyl-[acyl-carrier protein]  (cytosol)

27. (3R)-3-Hydroxybutanoyl-[acyl-carrier-protein] hydro-lyase (rxn05334), EC 2.3.1.85, 2.3.1.86, 4.2.1.58, 4.2.1.59, 4.2.1.61
   (R)-3-Hydroxyoctanoyl-[acyl-carrier protein] ⇌ H2O + (2E)-Octenoyl-[acp]  (cytosol)

28. Octanoyl-[acyl-carrier protein]:malonyl-CoA (rxn05325), EC 1.3.1.9, 2.3.1.86
   NADH + H+ + (2E)-Octenoyl-[acp] → NAD + Octanoyl-ACP  (cytosol)

29. fatty-acyl-ACP hydrolase (rxn08438), EC 3.1.2.14, 3.1.2.-
   H2O + Octanoyl-ACP → H+ + octanoate + ACP  (cytosol)

30. Acyl-[acyl-carrier-protein]:malonyl-[acyl-carrier-protein] (rxn05347), EC 2.3.1.41, 2.3.1.85, 2.3.1.86, 2.3.1.179, 2.3.1.180
   H+ + Malonyl-acyl-carrierprotein- + Acetyl-ACP → CO2 + Acetoacetyl-ACP + ACP  (cytosol)

31. (3R)-3-Hydroxybutanoyl-[acyl-carrier protein]:NADP+ oxidoreductase (rxn05339), EC 1.1.1.100, 2.3.1.85, 2.3.1.86
   NADP + (R)-3-Hydroxybutanoyl-[acyl-carrier protein] ⇌ NADPH + H+ + Acetoacetyl-ACP  (cytosol)

32. Palmitate:CoA ligase (AMP-forming) (rxn00947), EC 6.2.1.3
   ATP + CoA + H+ + Palmitate → PPi + AMP + Palmitoyl-CoA  (cytosol)

33. (3R)-3-Hydroxybutanoyl-[acyl-carrier-protein] hydro-lyase (rxn05329), EC 4.2.1.58
   (R)-3-Hydroxybutanoyl-[acyl-carrier protein] ⇌ H2O + But-2-enoyl-[acyl-carrier protein]  (cytosol)

34. Butyryl-[acyl-carrier protein]:malonyl-CoA (rxn05322), EC 1.3.1.9, 2.3.1.86
   NADH + H+ + But-2-enoyl-[acyl-carrier protein] → NAD + Butyryl-ACP  (cytosol)

35. 3oxoacyl-acp reductase (c18:0) (rxn07577), EC 1.1.1.100
   NADPH + H+ + 3-Oxostearoyl-[acp] → NADP + 3-Hydroxystearoyl-[acp]  (cytosol)

36. 3hydroxyacyl-acp dehydratase (c18:0) (rxn07578), EC 4.2.1.-
   H2O + (2E)-Octadecenoyl-[acp] → 3-Hydroxystearoyl-[acp]  (cytosol)

37. rxn07579, EC 1.3.1.-
   NADH + H+ + (2E)-Octadecenoyl-[acp] → NAD + Stearoyl-[acyl-carrier protein]  (cytosol)